A KEGG organism pathway
Organism: Glaesserella parasuis KL0318 (Prokaryotes > Bacteria > other Gammaproteobacteria > Glaesserella)
The steps and any description are KEGG's general ones. This genome's genes are matched to them by orthology.

Reaction sequence 1 (genes listed for only part of it):
(1) Acetyl-CoA + Oxaloacetate <=> Citrate. Citrate + CoA <=> Acetyl-CoA + H2O + Oxaloacetate (R00351, EC 2.3.3.1). Catalysed by citrate synthase: gltA (JT17_03745).
(2) Citrate <=> cis-Aconitate. Citrate <=> cis-Aconitate + H2O (R01325, EC 4.2.1.3). Catalysed by aconitate hydratase 2 / 2-methylisocitrate dehydratase: JT17_03750.
(3) cis-Aconitate <=> Isocitrate. Isocitrate <=> cis-Aconitate + H2O (R01900, EC 4.2.1.3). Catalysed by aconitate hydratase 2 / 2-methylisocitrate dehydratase: JT17_03750.
(4) Isocitrate => Glyoxylate. Reaction R00479. No gene is listed for this step.
(5) Acetyl-CoA + Glyoxylate => (S)-Malate. Reaction R00472 or R00473 then R10612. No gene is listed for this step.
(6) (S)-Malate <=> Oxaloacetate. (S)-Malate + NAD+ <=> Oxaloacetate + NADH + H+ (R00342, EC 1.1.1.37). Catalysed by malate dehydrogenase: JT17_10635.

Further reactions:
* 2-Phosphoglycolate => Glycolate. 2-Phosphoglycolate + H2O <=> Glycolate + Orthophosphate (R01334, EC 3.1.3.18). Catalysed by phosphoglycolate phosphatase: JT17_09165.
* Hydrogen peroxide => Oxygen. 2 Hydrogen peroxide <=> Oxygen + 2 H2O (R00009, EC 1.11.1.6). Catalysed by catalase: JT17_03950.
* Glycine => L-Serine. 5,10-Methylenetetrahydrofolate + Glycine + H2O <=> Tetrahydrofolate + L-Serine (R00945, EC 2.1.2.1). Catalysed by glycine hydroxymethyltransferase: glyA (JT17_01690).
* Hydroxypyruvate => D-Glycerate. D-Glycerate + NAD+ <=> Hydroxypyruvate + NADH + H+ (R01388, EC 1.1.1.29). Catalysed by glycerate dehydrogenase: JT17_11240.
* Glycine => Ammonia. Glycine + Tetrahydrofolate + NAD+ <=> 5,10-Methylenetetrahydrofolate + Ammonia + CO2 + NADH + H+ (R01221, EC 1.4.1.27). Catalysed by dihydrolipoyl dehydrogenase: JT17_01165.
* Formate <=> CO2. Formate + NAD+ <=> H+ + CO2 + NADH (R00519, EC 1.17.1.9). Catalysed by formate dehydrogenase major subunit: JT17_02185, JT17_02190; formate dehydrogenase iron-sulfur subunit: JT17_02180; formate dehydrogenase subunit gamma: JT17_02175.
* Glycolate <=> Glyoxylate. Glycolate + NAD+ <=> Glyoxylate + NADH + H+ (R00717, EC 1.1.1.29). Catalysed by glycerate dehydrogenase: JT17_11240.
* L-Glutamate => L-Glutamine. ATP + L-Glutamate + Ammonia <=> ADP + Orthophosphate + L-Glutamine (R00253, EC 6.3.1.2). Catalysed by glutamine synthetase: glnA (JT17_06720).
* N-Formylderivatives => Formate. 10-Formyltetrahydrofolate + H2O <=> Formate + Tetrahydrofolate (R00944, EC 3.5.1.10). Catalysed by formyltetrahydrofolate deformylase: JT17_09940.

Compounds on the reference map, across all species:
Oxygen; CO2; Ammonia; Pyruvate; Acetyl-CoA; L-Glutamate; 2-Oxoglutarate; Hydrogen peroxide; Acetate; Oxaloacetate; Glycine; Succinate; Glyoxylate; Formate; L-Glutamine; L-Serine; Succinyl-CoA; Propanoyl-CoA; Glycerone phosphate; Butanoyl-CoA; (S)-Malate; Citrate; Glycolate; Hydroxypyruvate; 3-Phospho-D-glycerate; Oxalate; D-Glycerate; Glycolaldehyde; Isocitrate; Oxalyl-CoA; Acetoacetyl-CoA; cis-Aconitate; meso-Tartaric acid; 2-Phospho-D-glycerate; (S)-Methylmalonyl-CoA; Formyl-CoA; Crotonoyl-CoA; Pentanoyl-CoA; (R,R)-Tartaric acid; Dihydroxyfumarate; 2-Phosphoglycolate; 4-Hydroxy-2-oxoglutarate; 2-Hydroxy-3-oxopropanoate; D-Ribulose 1,5-bisphosphate; (R)-Methylmalonyl-CoA; Ethylene glycol; Mesaconate; 3-Ethylmalate; 3-Oxalomalate; 3-Propylmalate; Formyl phosphate; 2-Hydroxy-3-oxoadipate; 2-Hydroxy-3-oxosuccinate; trans-2,3-Epoxysuccinate; (R)-3-Hydroxybutanoyl-CoA; L-threo-3-Methylaspartate; L-Malyl-CoA; L-erythro-3-Methylmalyl-CoA; 2-Methylfumaryl-CoA; N-Formylderivatives; (2S)-Ethylmalonyl-CoA; (2S)-Methylsuccinyl-CoA; (2R)-Ethylmalonyl-CoA; D-Ribulose 1-phosphate

This pathway is Glyoxylate and dicarboxylate metabolism - Glaesserella parasuis KL0318.
KEGG pathway hpak00630
Class: Metabolism > Carbohydrate metabolism

Related pathways:
* Glycolysis / Gluconeogenesis; Citrate cycle (TCA cycle); Pentose phosphate pathway; Ascorbate and aldarate metabolism; Fatty acid degradation; Purine metabolism; Alanine, aspartate and glutamate metabolism; Glycine, serine and threonine metabolism; Pyruvate metabolism; Carbon fixation by Calvin cycle; Vitamin B6 metabolism; Nitrogen metabolism
